# Fatty acid degradation - Leptospira interrogans serovar Lai IPAV
KEGG pathway lie00071
Organism: Leptospira interrogans serovar Lai IPAV (Prokaryotes > Bacteria > Spirochaetota > Leptospira)
Projected from a reference pathway through KEGG orthologs, so not all of it need apply to this organism.
Class: Metabolism > Lipid metabolism

[beta-Oxidation (module M00087, partly present)]
1) Palmitoyl-CoA => trans-Hexadec-2-enoyl-CoA. Palmitoyl-CoA + FAD <=> trans-Hexadec-2-enoyl-CoA + FADH2 (R01279, EC 1.3.8.7). Catalysed by acyl-CoA dehydrogenase: LIF_A0916, caiA (LIF_A1550), caiA (LIF_A2697), caiA (LIF_A2916).
2) trans-Hexadec-2-enoyl-CoA <=> (S)-3-Hydroxyhexadecanoyl-CoA. Reaction R04738. No gene is listed for this step.
3) (S)-3-Hydroxyhexadecanoyl-CoA <=> 3-Oxopalmitoyl-CoA. Reaction R04737. No gene is listed for this step.
4) 3-Oxopalmitoyl-CoA <=> Tetradecanoyl-CoA + Acetyl-CoA. Tetradecanoyl-CoA + Acetyl-CoA <=> CoA + 3-Oxopalmitoyl-CoA (R03991, EC 2.3.1.16). Catalysed by acetyl-CoA acyltransferase: LIF_A2200, LIF_A3278.
5) Tetradecanoyl-CoA => trans-Tetradec-2-enoyl-CoA. Tetradecanoyl-CoA + FAD <=> trans-Tetradec-2-enoyl-CoA + FADH2 (R03990, EC 1.3.8.7). Catalysed by acyl-CoA dehydrogenase: LIF_A0916, caiA.
6) trans-Tetradec-2-enoyl-CoA <=> (S)-3-Hydroxytetradecanoyl-CoA. Reaction R04740. No gene is listed for this step.
7) (S)-3-Hydroxytetradecanoyl-CoA <=> 3-Oxotetradecanoyl-CoA. Reaction R04739. No gene is listed for this step.
8) 3-Oxotetradecanoyl-CoA <=> Lauroyl-CoA + Acetyl-CoA. Lauroyl-CoA + Acetyl-CoA <=> CoA + 3-Oxotetradecanoyl-CoA (R03858, EC 2.3.1.16). Catalysed by acetyl-CoA acyltransferase: LIF_A2200, LIF_A3278.
9) Lauroyl-CoA => 2-trans-Dodecenoyl-CoA. Lauroyl-CoA + FAD <=> 2-trans-Dodecenoyl-CoA + FADH2 (R03857, EC 1.3.8.7). Catalysed by acyl-CoA dehydrogenase: LIF_A0916, caiA.
10) 2-trans-Dodecenoyl-CoA <=> (S)-3-Hydroxydodecanoyl-CoA. Reaction R04170. No gene is listed for this step.
11) (S)-3-Hydroxydodecanoyl-CoA <=> 3-Oxododecanoyl-CoA. Reaction R04741. No gene is listed for this step.
12) 3-Oxododecanoyl-CoA <=> Decanoyl-CoA + Acetyl-CoA. Decanoyl-CoA + Acetyl-CoA <=> CoA + 3-Oxododecanoyl-CoA (R04742, EC 2.3.1.16). Catalysed by acetyl-CoA acyltransferase: LIF_A2200, LIF_A3278.
13) Decanoyl-CoA => trans-Dec-2-enoyl-CoA. Decanoyl-CoA + FAD <=> trans-Dec-2-enoyl-CoA + FADH2 (R04754, EC 1.3.8.7). Catalysed by acyl-CoA dehydrogenase: LIF_A0916, caiA.
14) trans-Dec-2-enoyl-CoA <=> (S)-Hydroxydecanoyl-CoA. Reaction R04744. No gene is listed for this step.
15) (S)-Hydroxydecanoyl-CoA <=> 3-Oxodecanoyl-CoA. Reaction R04743. No gene is listed for this step.
16) 3-Oxodecanoyl-CoA <=> Octanoyl-CoA + Acetyl-CoA. Octanoyl-CoA + Acetyl-CoA <=> CoA + 3-Oxodecanoyl-CoA (R03778, EC 2.3.1.16). Catalysed by acetyl-CoA acyltransferase: LIF_A2200, LIF_A3278.
17) Octanoyl-CoA => trans-Oct-2-enoyl-CoA. Octanoyl-CoA + FAD <=> trans-Oct-2-enoyl-CoA + FADH2 (R03777, EC 1.3.8.7). Catalysed by acyl-CoA dehydrogenase: LIF_A0916, caiA.
18) trans-Oct-2-enoyl-CoA <=> (S)-3-Hydroxyoctanoyl-CoA. Reaction R04746. No gene is listed for this step.
19) (S)-3-Hydroxyoctanoyl-CoA <=> 3-Oxooctanoyl-CoA. Reaction R04745. No gene is listed for this step.
20) 3-Oxooctanoyl-CoA <=> Hexanoyl-CoA + Acetyl-CoA. Hexanoyl-CoA + Acetyl-CoA <=> CoA + 3-Oxooctanoyl-CoA (R04747, EC 2.3.1.16). Catalysed by acetyl-CoA acyltransferase: LIF_A2200, LIF_A3278.
21) Hexanoyl-CoA => trans-Hex-2-enoyl-CoA. Hexanoyl-CoA + FAD <=> trans-Hex-2-enoyl-CoA + FADH2 (R04751, EC 1.3.8.7). Catalysed by acyl-CoA dehydrogenase: LIF_A0916, caiA.
22) trans-Hex-2-enoyl-CoA <=> (S)-Hydroxyhexanoyl-CoA. Reaction R04749. No gene is listed for this step.
23) (S)-Hydroxyhexanoyl-CoA <=> 3-Oxohexanoyl-CoA. Reaction R04748. No gene is listed for this step.
24) 3-Oxohexanoyl-CoA <=> Butanoyl-CoA + Acetyl-CoA. Acetyl-CoA + Butanoyl-CoA <=> CoA + 3-Oxohexanoyl-CoA (R01177, EC 2.3.1.16, 2.3.1.9). Catalysed by acetyl-CoA C-acetyltransferase: paaJ (LIF_A2529), LIF_A3297; acetyl-CoA acyltransferase: LIF_A2200, LIF_A3278.
25) Butanoyl-CoA => Crotonoyl-CoA. Butanoyl-CoA + FAD <=> FADH2 + Crotonoyl-CoA (R01175, EC 1.3.8.7). Catalysed by acyl-CoA dehydrogenase: LIF_A0916, caiA.
26) Crotonoyl-CoA <=> (S)-3-Hydroxybutanoyl-CoA. Reaction R03026. No gene is listed for this step.
27) (S)-3-Hydroxybutanoyl-CoA <=> Acetoacetyl-CoA. Reaction R01975. No gene is listed for this step.
28) Acetoacetyl-CoA <=> Acetyl-CoA. 2 Acetyl-CoA <=> CoA + Acetoacetyl-CoA (R00238, EC 2.3.1.16, 2.3.1.9). Catalysed by acetyl-CoA C-acetyltransferase: paaJ, LIF_A3297; acetyl-CoA acyltransferase: LIF_A2200, LIF_A3278.

[Further reactions]
- Hexadecanoic acid <=> Palmitoyl-CoA. ATP + Hexadecanoic acid + CoA <=> AMP + Palmitoyl-CoA + Diphosphate (R01280, EC 6.2.1.3). Catalysed by long-chain-fatty-acid---CoA ligase: faa1 (LIF_A0095), faa1 (LIF_A1774), faa1 (LIF_A1885), faa1 (LIF_B076).
- Aldehyde <=> Fatty acid. Aldehyde + NAD+ + H2O <=> Fatty acid + NADH + H+ (R00631, EC 1.2.1.3). Catalysed by aldehyde dehydrogenase (NAD+): putA (LIF_A0712).

[Modules complete in this genome]
- beta-Oxidation, acyl-CoA synthesis (M00086)
